One subsystem of KBase model GCF_000283655.1, a genome-scale metabolic model of Azospirillum lipoferum 4B: 10 reactions.
The model file names no subsystems; reactions are grouped by the subsystem or pathway that their identifiers have in BiGG, VMH, KEGG or MetaCyc, so a group may be only a fragment of its pathway.

- ATP + heptosyl-heptosyl-kdo2-lipidA -> ADP + 4 H+ + phospho-heptosyl-heptosyl-kdo2-lipidA in the cytosol. LPS heptose kinase I (LPS core synthesis), no gene assigned.
- ADP-L-glycero-D-manno-heptose + phospho-heptosyl-heptosyl-kdo2-lipidA -> ADP + heptosyl-phospho-heptosyl-heptosyl-kdo2-lipidA in the cytosol. heptosyltransferase III (LPS core synthesis), no gene assigned.
- ATP + heptosyl-phospho-heptosyl-heptosyl-kdo2-lipidA -> ADP + H+ + phospho-heptosyl-phospho-heptosyl-heptosyl-kdo2-lipidA in the cytosol. LPS heptose kinase II (LPS core synthesis), no gene assigned.
- CMP-KDO + phospho-heptosyl-phospho-heptosyl-heptosyl-kdo2-lipidA -> CMP + H+ + kdo-phospho-heptosyl-phospho-heptosyl-heptosyl-kdo2-lipidA in the cytosol. 3-deoxy-D-manno-octulosonic acid transferase III (LPS core biosynthesis), no gene assigned.
- 4 H+ + dTDP-rhamnose + kdo-phospho-heptosyl-phospho-heptosyl-heptosyl-kdo2-lipidA -> dTDP + inner core oligosaccharide lipid A in the cytosol. rhamnosyltransferase I (LPS core biosynthesis), no gene assigned.
- UDP-glucose + inner core oligosaccharide lipid A -> UDP + 4 H+ + glucosyl-inner core oligosaccharide lipid A in the cytosol. glucosyltransferase I (LPS core synthesis), no gene assigned.
- UDP-glucose + glucosyl-inner core oligosaccharide lipid A -> UDP + galactosyl-glucosyl-inner core oligosaccharide lipid A in the cytosol. galactosyltransferase I (LPS core synthesis), no gene assigned.
- UDP-glucose + galactosyl-glucosyl-inner core oligosaccharide lipid A -> UDP + glucosyl-galactosyl-glucosyl-inner core oligosaccharide lipid A in the cytosol. glucosyltransferase II (LPS core synthesis), no gene assigned.
- UDP-glucose + glucosyl-galactosyl-glucosyl-inner core oligosaccharide lipid A -> UDP + glucosyl-glucosyl-galactosyl-glucosyl-inner core oligosaccharide lipid A in the cytosol. glucosyltransferase III (LPS core synthesis), no gene assigned.
- ADP-L-glycero-D-manno-heptose + glucosyl-glucosyl-galactosyl-glucosyl-inner core oligosaccharide lipid A -> ADP + core oligosaccharide lipid A in the cytosol. heptosyltransferase IV (LPS core synthesis), no gene assigned.

Subsystem: Lipopolysaccharide Biosynthesis / Recycling